One subsystem of KBase model GCF_001700965.1, a genome-scale metabolic model of Stenotrophomonas nitritireducens: 3 reactions and 3 genes.
The model file names no subsystems; reactions are grouped by the subsystem or pathway that their identifiers have in BiGG, VMH, KEGG or MetaCyc, so a group may be only a fragment of its pathway.

1. Sedoheptulose 1,7-bisphosphate D-glyceraldehyde-3-phosphate-lyase, EC 4.1.2.-, 4.1.2.13
   Sedoheptulose 1,7-bisphosphate <-> Glycerone-phosphate + D-Erythrose4-phosphate  (cytosol)
   Genes: BCV67_RS05085

2. D-Fructose 6-phosphate:D-glyceraldehyde-3-phosphate glycolaldehyde transferase, EC 2.2.1.1
   D-fructose-6-phosphate + Glyceraldehyde3-phosphate <-> D-Xylulose5-phosphate + D-Erythrose4-phosphate  (cytosol)
   Genes: BCV67_RS05175

3. D-fructose-6-phosphate D-erythrose-4-phosphate-lyase (adding phosphate; acetyl-phosphate-forming), EC 4.1.2.22
   Phosphate + D-fructose-6-phosphate -> H2O + Acetylphosphate + D-Erythrose4-phosphate  (cytosol)
   Genes: BCV67_RS00155

Genes: BCV67_RS05085, BCV67_RS00155, BCV67_RS05175

Subsystem: Carbon fixation in photosynthetic organisms